A KEGG organism pathway
Organism: Rhodococcus sp. PBTS 1 (Prokaryotes > Bacteria > Actinomycetota > Rhodococcus)
Genes are placed on KEGG's reference pathway by orthology. The organism may not use every step.

Reaction sequence 1:
(1) UDP => dUDP. dUDP + Thioredoxin disulfide + H2O <=> Thioredoxin + UDP (R02018, EC 1.17.4.1). Catalysed by ribonucleoside-diphosphate reductase alpha chain: nrdE2 (A3Q40_01267); ribonucleoside-diphosphate reductase beta chain: nrdF2 (A3Q40_01269).
(2) dUDP <=> dUTP. ATP + dUDP <=> ADP + dUTP (R02331, EC 2.7.4.6). Catalysed by nucleoside-diphosphate kinase: ndkA (A3Q40_01009).
(3) dUTP => dUMP. dUTP + H2O <=> dUMP + Diphosphate (R02100, EC 3.6.1.23). Catalysed by dUTP diphosphatase: dut (A3Q40_01518).
(4) dUMP => dTMP. dUMP + 5,10-Methylenetetrahydrofolate <=> Dihydrofolate + dTMP (R02101, EC 2.1.1.45). Catalysed by thymidylate synthase: thyA (A3Q40_02649). Alternatively: 5,10-Methylenetetrahydrofolate + dUMP + NADPH + H+ <=> Tetrahydrofolate + dTMP + NADP+ (R06613, EC 2.1.1.148). Catalysed by thymidylate synthase (FAD): thyX (A3Q40_01443).
(5) dTMP => dTDP. ATP + dTMP <=> ADP + dTDP (R02094, EC 2.7.4.9). Catalysed by dTMP kinase: tmk (A3Q40_02024).
(6) dTDP <=> dTTP. ATP + dTDP <=> ADP + dTTP (R02093, EC 2.7.4.6). Catalysed by nucleoside-diphosphate kinase: ndkA.

Reaction sequence 2:
(1) UMP <=> UDP. ATP + UMP <=> ADP + UDP (R00158, EC 2.7.4.22). Catalysed by uridylate kinase: pyrH (A3Q40_01375).
(2) UDP <=> UTP. ATP + UDP <=> ADP + UTP (R00156, EC 2.7.4.6). Catalysed by nucleoside-diphosphate kinase: ndkA.
(3) UTP => CTP. ATP + UTP + Ammonia <=> ADP + Orthophosphate + CTP (R00571, EC 6.3.4.2). Catalysed by CTP synthase: pyrG (A3Q40_01839). Alternatively: ATP + UTP + L-Glutamine + H2O <=> ADP + Orthophosphate + CTP + L-Glutamate (R00573, EC 6.3.4.2). Catalysed by CTP synthase: pyrG.
(4) CTP <=> CDP. ATP + CDP <=> ADP + CTP (R00570, EC 2.7.4.6). Catalysed by nucleoside-diphosphate kinase: ndkA.

Reaction sequence 3:
(1) ADP => dADP. dADP + Thioredoxin disulfide + H2O <=> Thioredoxin + ADP (R02017, EC 1.17.4.1). Catalysed by ribonucleoside-diphosphate reductase alpha chain: nrdE2; ribonucleoside-diphosphate reductase beta chain: nrdF2.
(2) dADP => dATP. ATP + dADP <=> ADP + dATP (R01137, EC 2.7.4.6). Catalysed by nucleoside-diphosphate kinase: ndkA.
(3) New starting compound: GDP => dGDP. dGDP + Thioredoxin disulfide + H2O <=> GDP + Thioredoxin (R02019, EC 1.17.4.1). Catalysed by ribonucleoside-diphosphate reductase alpha chain: nrdE2; ribonucleoside-diphosphate reductase beta chain: nrdF2.
(4) dGDP => dGTP. ATP + dGDP <=> ADP + dGTP (R01857, EC 2.7.4.6). Catalysed by nucleoside-diphosphate kinase: ndkA.
(5) New starting compound: CDP => dCDP. dCDP + Thioredoxin disulfide + H2O <=> Thioredoxin + CDP (R02024, EC 1.17.4.1). Catalysed by ribonucleoside-diphosphate reductase alpha chain: nrdE2; ribonucleoside-diphosphate reductase beta chain: nrdF2.
(6) dCDP <=> dCTP. ATP + dCDP <=> ADP + dCTP (R02326, EC 2.7.4.6). Catalysed by nucleoside-diphosphate kinase: ndkA.
(7) New starting compound: UDP => dUDP. Reaction R02018 (nrdE2, nrdF2), as in step 1 of reaction sequence 1.
(8) dUDP <=> dUTP. Reaction R02331 (ndkA), as in step 2 of reaction sequence 1.

Reaction sequence 4:
(1) L-Glutamine => Carbamoyl phosphate. 2 ATP + L-Glutamine + HCO3- + H2O <=> 2 ADP + Orthophosphate + L-Glutamate + Carbamoyl phosphate (R00575, EC 6.3.5.5). Catalysed by carbamoyl-phosphate synthase large subunit: carB_1 (A3Q40_01616); carbamoyl-phosphate synthase small subunit: carA (A3Q40_01615).
(2) Carbamoyl phosphate => N-Carbamoyl-L-aspartate. Carbamoyl phosphate + L-Aspartate <=> Orthophosphate + N-Carbamoyl-L-aspartate (R01397, EC 2.1.3.2). Catalysed by aspartate carbamoyltransferase catalytic subunit: pyrB (A3Q40_01612).
(3) N-Carbamoyl-L-aspartate <=> (S)-Dihydroorotate. (S)-Dihydroorotate + H2O <=> N-Carbamoyl-L-aspartate (R01993, EC 3.5.2.3). Catalysed by dihydroorotase: pyrC (A3Q40_01613).
(4) (S)-Dihydroorotate <=> Orotate. (S)-Dihydroorotate + Quinone <=> Orotate + Hydroquinone (R01868, EC 1.3.5.2). Catalysed by dihydroorotate dehydrogenase: pyrD (A3Q40_01699).
(5) Orotate + 5-Phospho-alpha-D-ribose 1-diphosphate <=> Orotidine 5'-phosphate. Orotidine 5'-phosphate + Diphosphate <=> Orotate + 5-Phospho-alpha-D-ribose 1-diphosphate (R01870, EC 2.4.2.10). Catalysed by orotate phosphoribosyltransferase: pyrE_2 (A3Q40_03213).
(6) Orotidine 5'-phosphate => UMP. Orotidine 5'-phosphate <=> UMP + CO2 (R00965, EC 4.1.1.23). Catalysed by orotidine-5'-phosphate decarboxylase: pyrF (A3Q40_01617).

Further reactions:
Uracil => UMP. UMP + Diphosphate <=> Uracil + 5-Phospho-alpha-D-ribose 1-diphosphate (R00966, EC 2.4.2.9). Catalysed by uracil phosphoribosyltransferase: upp (A3Q40_02087); pyrimidine operon attenuation protein / uracil phosphoribosyltransferase: pyrR (A3Q40_01611).
UMP => Uridine. UMP + H2O <=> Uridine + Orthophosphate (R00963, EC 3.1.3.5). Catalysed by 5'-nucleotidase: nagD (A3Q40_00086); 5'/3'-nucleotidase: surE (A3Q40_02153).
dUMP => dUDP. ATP + dUMP <=> ADP + dUDP (R02098, EC 2.7.4.9). Catalysed by dTMP kinase: tmk.
dUMP => Deoxyuridine. dUMP + H2O <=> Deoxyuridine + Orthophosphate (R02102, EC 3.1.3.5). Catalysed by 5'-nucleotidase: nagD; 5'/3'-nucleotidase: surE.
Deoxyuridine <=> Uracil. Deoxyuridine + Orthophosphate <=> Uracil + 2-Deoxy-D-ribose 1-phosphate (R02484, EC 2.4.2.4). Catalysed by thymidine phosphorylase: deoA (A3Q40_02108).
dTMP => Thymidine. dTMP + H2O <=> Thymidine + Orthophosphate (R01569, EC 3.1.3.5). Catalysed by 5'-nucleotidase: nagD; 5'/3'-nucleotidase: surE.
Thymidine <=> Thymine + 2-Deoxy-D-ribose 1-phosphate. Thymidine + Orthophosphate <=> Thymine + 2-Deoxy-D-ribose 1-phosphate (R01570, EC 2.4.2.4). Catalysed by thymidine phosphorylase: deoA.
dTTP => dTMP. dTTP + H2O <=> dTMP + Diphosphate (R11323, EC 3.6.1.9, 3.6.1.-). Catalysed by nucleoside triphosphate diphosphatase: mazG (A3Q40_02524); nucleoside triphosphate pyrophosphatase: A3Q40_02060.
UTP => UMP. UTP + H2O <=> UMP + Diphosphate (R00662, EC 3.6.1.9, 3.6.1.-). Catalysed by nucleoside triphosphate diphosphatase: mazG; nucleoside triphosphate pyrophosphatase: A3Q40_02060.
CTP => CMP. CTP + H2O <=> CMP + Diphosphate (R00515, EC 3.6.1.9, 3.6.1.-). Catalysed by nucleoside triphosphate diphosphatase: mazG; nucleoside triphosphate pyrophosphatase: A3Q40_02060.
CMP => Cytidine. CMP + H2O <=> Cytidine + Orthophosphate (R00511, EC 3.1.3.5). Catalysed by 5'-nucleotidase: nagD; 5'/3'-nucleotidase: surE.
CMP <=> CDP. ATP + CMP <=> ADP + CDP (R00512, EC 2.7.4.25). Catalysed by CMP/dCMP kinase: cmk (A3Q40_01832).
dCMP => Deoxycytidine. dCMP + H2O <=> Deoxycytidine + Orthophosphate (R01664, EC 3.1.3.5). Catalysed by 5'-nucleotidase: nagD; 5'/3'-nucleotidase: surE.
dCMP <=> dCDP. ATP + dCMP <=> ADP + dCDP (R01665, EC 2.7.4.25). Catalysed by CMP/dCMP kinase: cmk.
2'-Deoxy-5-hydroxymethylcytidine-5'-diphosphate => 2'-Deoxy-5-hydroxymethylcytidine-5'-triphosphate. 2'-Deoxy-5-hydroxymethylcytidine-5'-diphosphate + ATP <=> 2'-Deoxy-5-hydroxymethylcytidine-5'-triphosphate + ADP (R00139, EC 2.7.4.6). Catalysed by nucleoside-diphosphate kinase: ndkA.
Deoxycytidine => Deoxyuridine. Deoxycytidine + H2O <=> Deoxyuridine + Ammonia (R02485, EC 3.5.4.5). Catalysed by cytidine deaminase: cdd (A3Q40_02109).
dCTP => dUTP. dCTP + H2O <=> dUTP + Ammonia (R02325, EC 3.5.4.13). Catalysed by dCTP deaminase: dcd (A3Q40_03164).
Cytidine => Uridine. Cytidine + H2O <=> Uridine + Ammonia (R01878, EC 3.5.4.5). Catalysed by cytidine deaminase: cdd.
3'-UMP => Uridine. 3'-UMP + H2O <=> Uridine + Orthophosphate (R01877, EC 3.1.3.6). Catalysed by 5'/3'-nucleotidase: surE.
3'-CMP => Cytidine. 3'-CMP + H2O <=> Cytidine + Orthophosphate (R02370, EC 3.1.3.6). Catalysed by 5'/3'-nucleotidase: surE.

This pathway is Pyrimidine metabolism - Rhodococcus sp. PBTS 1.
KEGG pathway rhu00240
Class: Metabolism > Nucleotide metabolism

Modules complete in this genome:
Pyrimidine ribonucleotide biosynthesis, UMP => UDP/UTP,CDP/CTP (M00052)
Deoxyribonucleotide biosynthesis, ADP/GDP/CDP/UDP => dATP/dGTP/dCTP/dUTP (M00053)
Pyrimidine deoxyribonucleotide biosynthesis, UDP => dTTP (M00938)
